Pyrimidine metabolism in an organism or community that the file does not name
Subsystem of SRR9275288.asm1 (Gibbons-Lab/2021_microbiome_course_data), a genome-scale metabolic model of an organism or community that the file does not name. It holds 5 reactions and 4 genes.
The model file names no subsystems; reactions are grouped by the subsystem or pathway that their identifiers have in BiGG, VMH, KEGG or MetaCyc, so a group may be only a fragment of its pathway.

1. DCMP deaminase (DCMPDA), EC 3.5.4.12
   DCMP + H2O + H+ => DUMP + Ammonium  (cytosol)
   Genes: k141_23_261

2. DCTP deaminase (DCTPD2), EC 3.5.4.13
   CTP + H2O + H+ => Ammonium + UTP  (cytosol)
   Genes: k141_31_27

3. RNTR4_2
   Reduced FMN + UTP => DUTP + FMN C17H19N4O9P + H2O  (cytosol)
   Genes: k141_43_21

4. Pyruvate kinase(5) (PYK5), EC 2.7.1.40
   H+ + IDP + Phosphoenolpyruvate => ITP + Pyruvate  (cytosol)
   Genes: k141_41_25

5. RNTR3_2
   CTP + Reduced FMN => DCTP + FMN C17H19N4O9P + H2O  (cytosol)
   Genes: k141_43_21